Fatty acid biosynthesis in Halorhodospira halophila SL1
Subsystem of KBase model GCF_000015585.1, a genome-scale metabolic model of Halorhodospira halophila SL1. It holds 29 reactions and 12 genes.
The model file names no subsystems; reactions are grouped by the subsystem or pathway that their identifiers have in BiGG, VMH, KEGG or MetaCyc, so a group may be only a fragment of its pathway.

1. biotin-carboxyl-carrier-protein:carbon-dioxide ligase (ADP-forming), EC 6.3.4.14
   ATP + H2CO3 + Holo-[carboxylase] ⇌ ADP + Phosphate + H+ + Carboxybiotin-carboxyl-carrier protein  (cytosol)
   Genes: HHAL_RS11795 and HHAL_RS04455 and HHAL_RS11790

2. Dodecanoyl-[acyl-carrier protein]:malonyl-CoA C-acyltransferase(decarboxylating, oxoacyl- and enoyl-reducing), EC 1.3.1.9, 2.3.1.86
   NADH + 2 H+ + (2E)-Dodecenoyl-[acp] → NAD + Dodecanoyl-ACP  (cytosol)
   Genes: HHAL_RS03040

3. dodecanoyl-[acyl-carrier-protein]:malonyl-[acyl-carrier-protein] C-acyltransferase (decarboxylating), EC 2.3.1.179, 2.3.1.180, 2.3.1.41
   Dodecanoyl-ACP + Malonyl-acyl-carrierprotein- → CO2 + 3-oxotetradecanoyl-acp + ACP  (cytosol)
   Genes: HHAL_RS06285 or HHAL_RS00100

4. (3R)-3-Hydroxytetradecanoyl-[acyl-carrier-protein]:NADP+ oxidoreductase, EC 1.1.1.100, 2.3.1.85, 2.3.1.86
   NADP + HMA ⇌ NADPH + 3-oxotetradecanoyl-acp  (cytosol)
   Genes: HHAL_RS06700 and HHAL_RS06275

5. [Acyl-carrier-protein] acetyltransferase
   CoA + H+ + hexadecanoyl-acp ⇌ Palmitoyl-CoA + ACP  (cytosol)
   Genes: HHAL_RS06280

6. Malonyl-CoA:[acyl-carrier-protein] S-malonyltransferase, EC 2.3.1.39, 2.3.1.85, 2.3.1.86
   H+ + Malonyl-CoA + ACP ⇌ CoA + Malonyl-acyl-carrierprotein-  (cytosol)
   Genes: HHAL_RS06280

7. butyryl-[acyl-carrier protein]:malonyl-[acyl-carrier-protein] C-acyltransferase (decarboxylating), EC 2.3.1.179, 2.3.1.180, 2.3.1.41
   Butyryl-ACP + Malonyl-acyl-carrierprotein- → CO2 + 3-Oxohexanoyl-[acp] + ACP  (cytosol)
   Genes: HHAL_RS06285 or HHAL_RS00100

8. (3R)-3-Hydroxyhexanoyl-[acyl-carrier-protein]:NADP+ oxidoreductase, EC 1.1.1.100, 2.3.1.85, 2.3.1.86
   NADP + D-3-Hydroxyhexanoyl-[acp] ⇌ NADPH + 3-Oxohexanoyl-[acp]  (cytosol)
   Genes: HHAL_RS06700 and HHAL_RS06275

9. acetyl-CoA:[acyl-carrier-protein] S-acetyltransferase, EC 2.3.1.179, 2.3.1.180, 2.3.1.38
   Acetyl-CoA + ACP ⇌ CoA + Acetyl-ACP  (cytosol)
   Genes: HHAL_RS06285

10. Acyl-[acyl-carrier-protein]:malonyl-[acyl-carrier-protein] C-acyltransferase (decarboxylating), EC 2.3.1.179, 2.3.1.180, 2.3.1.41
   Malonyl-acyl-carrierprotein- + Acetyl-ACP → CO2 + Acetoacetyl-ACP + ACP  (cytosol)
   Genes: HHAL_RS06285 or HHAL_RS00100

11. (3R)-3-Hydroxybutanoyl-[acyl-carrier protein]:NADP+ oxidoreductase, EC 1.1.1.100, 2.3.1.85, 2.3.1.86
   NADP + (R)-3-Hydroxybutanoyl-[acyl-carrier protein] ⇌ NADPH + Acetoacetyl-ACP  (cytosol)
   Genes: HHAL_RS06700 and HHAL_RS06275

12. fatty-acyl-ACP synthase (n-C14:0ACP), mitochondrial
   H2O + 2 NADP + CO2 + Myristoyl-ACP + ACP → 2 NADPH + 2 H+ + Dodecanoyl-ACP + Malonyl-acyl-carrierprotein-  (cytosol)

13. hexanoyl-[acyl-carrier protein]:malonyl-[acyl-carrier-protein] C-acyltransferase (decarboxylating), EC 2.3.1.179, 2.3.1.180, 2.3.1.41
   H+ + Hexanoyl-ACP + Malonyl-acyl-carrierprotein- → CO2 + 3-oxooctanoyl-acp + ACP  (cytosol)
   Genes: HHAL_RS06285 or HHAL_RS00100

14. (3R)-3-Hydroxyoctanoyl-[acyl-carrier-protein]:NADP+ oxidoreductase, EC 1.1.1.100, 2.3.1.85, 2.3.1.86
   NADP + (R)-3-Hydroxyoctanoyl-[acyl-carrier protein] ⇌ NADPH + H+ + 3-oxooctanoyl-acp  (cytosol)
   Genes: HHAL_RS06700 and HHAL_RS06275

15. Decanoyl-[acyl-carrier protein]:malonyl-[acyl-carrier-protein] C-acyltransferase (decarboxylating), EC 2.3.1.179, 2.3.1.180, 2.3.1.41
   Decanoyl-ACP + Malonyl-acyl-carrierprotein- → CO2 + 3-oxododecanoyl-acp + ACP  (cytosol)
   Genes: HHAL_RS06285 or HHAL_RS00100

16. (3R)-3-Hydroxydodecanoyl-[acyl-carrier-protein]:NADP+ oxidoreductase, EC 1.1.1.100, 2.3.1.85, 2.3.1.86
   NADP + D-3-Hydroxydodecanoyl-[acp] ⇌ NADPH + 3-oxododecanoyl-acp  (cytosol)
   Genes: HHAL_RS06700 and HHAL_RS06275

17. Tetradecanoyl-[acyl-carrier protein]:malonyl-[acyl-carrier-protein] C-acyltransferase (decarboxylating), EC 2.3.1.179, 2.3.1.180, 2.3.1.41
   Myristoyl-ACP + Malonyl-acyl-carrierprotein- → CO2 + 3-oxohexadecanoyl-acp + ACP  (cytosol)
   Genes: HHAL_RS06285 or HHAL_RS00100

18. (3R)-3-Hydroxypalmitoyl-[acyl-carrier-protein]:NADP+ oxidoreductase, EC 1.1.1.100, 2.3.1.85, 2.3.1.86
   NADP + R-3-hydroxypalmitoyl-acyl-carrierprotein- ⇌ NADPH + 3-oxohexadecanoyl-acp  (cytosol)
   Genes: HHAL_RS06700 and HHAL_RS06275

19. Octanoyl-[acyl-carrier protein]:malonyl-[acyl-carrier-protein] C-acyltransferase (decarboxylating), EC 2.3.1.179, 2.3.1.180, 2.3.1.41
   Octanoyl-ACP + Malonyl-acyl-carrierprotein- → CO2 + 3-oxodecanoyl-acp + ACP  (cytosol)
   Genes: HHAL_RS06285 or HHAL_RS00100

20. (3R)-3-Hydroxydecanoyl-[acyl-carrier-protein]:NADP+ oxidoreductase, EC 1.1.1.100, 2.3.1.85, 2.3.1.86
   NADP + (R)-3-Hydroxydecanoyl-[acyl-carrier protein] ⇌ NADPH + H+ + 3-oxodecanoyl-acp  (cytosol)
   Genes: HHAL_RS06700 and HHAL_RS06275

21. Decanoyl-[acyl-carrier protein]:malonyl-CoA C-acyltransferase(decarboxylating, oxoacyl- and enoyl-reducing), EC 1.3.1.9, 2.3.1.86
   NADH + 2 H+ + (2E)-Decenoyl-[acp] → NAD + Decanoyl-ACP  (cytosol)
   Genes: HHAL_RS03040

22. Butyryl-[acyl-carrier protein]:malonyl-CoA C-acyltransferase(decarboxylating, oxoacyl- and enoyl-reducing), EC 1.3.1.9, 2.3.1.86
   NADH + 2 H+ + But-2-enoyl-[acyl-carrier protein] → NAD + Butyryl-ACP  (cytosol)
   Genes: HHAL_RS03040

23. rxn07579, EC 1.3.1.-, 1.3.1.9
   NADH + H+ + (2E)-Octadecenoyl-[acp] ⇌ NAD + Stearoyl-[acyl-carrier protein]  (cytosol)
   Genes: HHAL_RS03040

24. fatty-acid--CoA ligase (hexadecenoate), peroxisomal
   ATP + CoA + hexadecenoate → PPi + AMP + Hexadecenoyl-CoA  (cytosol)
   Genes: HHAL_RS11160 and HHAL_RS00280 and HHAL_RS00710

25. Octanoyl-[acyl-carrier protein]:malonyl-CoA C-acyltransferase(decarboxylating, oxoacyl- and enoyl-reducing), EC 1.3.1.9, 2.3.1.86
   NADH + H+ + (2E)-Octenoyl-[acp] → NAD + Octanoyl-ACP  (cytosol)
   Genes: HHAL_RS03040

26. Palmitate:CoA ligase (AMP-forming), EC 6.2.1.3
   ATP + CoA + Palmitate → PPi + AMP + H+ + Palmitoyl-CoA  (cytosol)
   Genes: HHAL_RS11160 and HHAL_RS00280 and HHAL_RS00710

27. Hexadecanoyl-[acyl-carrier protein]:malonyl-CoA C-acyltransferase(decarboxylating, oxoacyl- and enoyl-reducing), EC 1.3.1.9, 2.3.1.86
   NADH + H+ + (2E)-Hexadecenoyl-[acp] → NAD + hexadecanoyl-acp  (cytosol)
   Genes: HHAL_RS03040

28. Tetradecanoyl-[acyl-carrier protein]:malonyl-CoA C-acyltransferase(decarboxylating, oxoacyl- and enoyl-reducing), EC 1.3.1.9, 2.3.1.86
   NADH + 2 H+ + (2E)-Tetradecenoyl-[acp] → NAD + Myristoyl-ACP  (cytosol)
   Genes: HHAL_RS03040

29. Hexanoyl-[acyl-carrier protein]:malonyl-CoA C-acyltransferase(decarboxylating, oxoacyl- and enoyl-reducing), EC 1.3.1.9, 2.3.1.86
   NADH + H+ + (2E)-Hexenoyl-[acp] → NAD + Hexanoyl-ACP  (cytosol)
   Genes: HHAL_RS03040